Results_151006_Anaerobic_0.25_iMM904_NADcorrected_1127_FTHFLm_g_m_n_c (tlawrence3/Tasmanian-Devil): Nucleotide Salvage Pathway
Organism: Saccharomyces cerevisiae S288C
48 reactions and 21 genes.
The model file names no subsystems; reactions are grouped by the subsystem or pathway that their identifiers have in BiGG, VMH, KEGG or MetaCyc, so a group may be only a fragment of its pathway.

- ITP <=> IDP in the cytosol. Adentylate kinase (ITP), encoded by ADK1 [YDR226W].
- AMP => cAMP in the cytosol. Adenylate cyclase (EC 4.6.1.1), encoded by CYR1 [YJL005W].
- cAMP => AMP in the cytosol. 3',5'-cyclic-nucleotide phosphodiesterase (EC 3.1.4.17, 3.1.4.53), encoded by PDE2 [YOR360C] or PDE1 [YGL248W].
- CMP => Cytosine + alpha D Ribose 5 phosphate in the cytosol. CMP nucleosidase (EC 3.2.2.10), no gene assigned.
- Cytosine => Uracil in the cytosol. Cytosine deaminase (EC 3.5.4.1), encoded by FCY1 [YPR062W].
- Deoxyuridine <=> 2 Deoxy D ribose 1 phosphate + Uracil in the cytosol. Deoxyuridine phosphorylase (EC 2.4.2.1, 2.4.2.2, 2.4.2.3), encoded by PNP1 [YLR209C].
- Deoxyadenosine <=> 2 Deoxy D ribose 1 phosphate + Adenine in the cytosol. Purine-nucleoside phosphorylase (Deoxyadenosine) (EC 2.4.2.1), encoded by PNP1 [YLR209C].
- Deoxyguanosine <=> 2 Deoxy D ribose 1 phosphate + Guanine in the cytosol. Purine-nucleoside phosphorylase (Deoxyguanosine) (EC 2.4.2.1, 2.4.2.4), encoded by PNP1 [YLR209C].
- Deoxyinosine <=> 2 Deoxy D ribose 1 phosphate + Hypoxanthine in the cytosol. Purine-nucleoside phosphorylase (Deoxyinosine) (EC 2.4.2.1, 2.4.2.4), encoded by PNP1 [YLR209C].
- Thymidine <=> 2 Deoxy D ribose 1 phosphate + Thymine in the cytosol. Thymidine phosphorylase (EC 2.4.2.2, 2.4.2.4), encoded by PNP1 [YLR209C].
- Hypoxanthine + 5 Phospho alpha D ribose 1 diphosphate => IMP in the cytosol. Hypoxanthine phosphoribosyltransferase (Hypoxanthine) (EC 2.4.2.8), encoded by HPT1 [YDR399W].
- IMP => Inosine in the cytosol. 5'-nucleotidase (IMP) (EC 3.1.3.5, 3.1.3.99), encoded by ISN1 [YOR155C].
- Inosine => IMP in the cytosol. Insosine kinase (EC 2.7.1.73), no gene assigned.
- Inosine <=> Hypoxanthine + alpha D Ribose 1 phosphate in the cytosol. Purine-nucleoside phosphorylase (Inosine) (EC 2.4.2.1, 2.4.2.15), encoded by PNP1 [YLR209C].
- Adenosine <=> Adenine + alpha D Ribose 1 phosphate in the cytosol. Purine-nucleoside phosphorylase (Adenosine) (EC 2.4.2.1), encoded by PNP1 [YLR209C].
- Adenine => Hypoxanthine in the cytosol. Adenine deaminase (EC 3.5.4.2), encoded by AAH1 [YNL141W].
- Adenine + 5 Phospho alpha D ribose 1 diphosphate => AMP in the cytosol. Adenine phosphoribosyltransferase (EC 2.4.2.7, 2.4.2.8), encoded by APT1 [YML022W] or APT2 [YDR441C].
- Guanosine <=> Guanine + alpha D Ribose 1 phosphate in the cytosol. Purine-nucleoside phosphorylase (Guanosine) (EC 2.4.2.1, 2.4.2.15), encoded by PNP1 [YLR209C].
- Guanine + 5 Phospho alpha D ribose 1 diphosphate => GMP in the cytosol. Guanine phosphoribosyltransferase (EC 2.4.2.22, 2.4.2.7, 2.4.2.8), encoded by HPT1 [YDR399W].
- GMP => Deoxyguanosine in the cytosol. 5'-nucleotidase (dGMP) (EC 3.1.3.5, 3.1.3.89), no gene assigned.
- GMP => Guanosine in the cytosol. 5'-nucleotidase (GMP) (EC 3.1.3.5), no gene assigned.
- Guanosine => GMP in the cytosol. Guanosine kinase (EC 2.7.1.73), no gene assigned.
- Xanthosine <=> alpha D Ribose 1 phosphate + Xanthine in the cytosol. Purine-nucleoside phosphorylase (Xanthosine) (EC 2.4.2.-, 2.4.2.1), encoded by PNP1 [YLR209C].
- Uridine <=> alpha D Ribose 1 phosphate + Uracil in the cytosol. Pyrimidine-nucleoside phosphorylase (uracil) (EC 2.4.2.2, 2.4.2.3), no gene assigned.
- 5 Phospho alpha D ribose 1 diphosphate + Uracil => UMP in the cytosol. Uracil phosphoribosyltransferase (EC 2.4.2.9), encoded by FUR1 [YHR128W].
- UMP => Deoxyuridine in the cytosol. 5'-nucleotidase (dUMP) (EC 3.1.3.5, 3.1.3.89), no gene assigned.
- Deoxyuridine => UMP in the cytosol. Deoxyuridine kinase (ATP:Deoxyuridine) (EC 2.7.1.145, 2.7.1.21), no gene assigned.
- 5 10 Methylenetetrahydrofolate + UMP => 7 8 Dihydrofolate + dTMP in the cytosol. Thymidylate synthase (EC 2.1.1.45), encoded by CDC21 [YOR074C].
- dTMP => Thymidine in the cytosol. 5'-nucleotidase (dTMP) (EC 3.1.3.35, 3.1.3.5, 3.1.3.89), no gene assigned.
- Thymidine => dTMP in the cytosol. Thymidine kinase (ATP:thymidine) (EC 2.7.1.145, 2.7.1.21), no gene assigned.
- 5 Phospho alpha D ribose 1 diphosphate + Xanthine => Xanthosine 5 phosphate in the cytosol. Xanthine phosphoribosyltransferase (EC 2.4.2.22, 2.4.2.8), encoded by XPT1 [YJR133W].
- Xanthosine 5 phosphate => Xanthosine in the cytosol. 5'-nucleotidase (XMP) (EC 3.1.3.5), no gene assigned.
- Cytidine => CMP in the cytosol. Cytidine kinase (GTP) (EC 2.7.1.213, 2.7.1.48), encoded by URK1 [YNR012W].
- AMP => Deoxyadenosine in the cytosol. 5'-nucleotidase (dAMP) (EC 3.1.3.5, 3.1.3.89), no gene assigned.
- Deoxyadenosine => Deoxyinosine in the cytosol. Deoxyadenosine deaminase (EC 3.5.4.4), encoded by AAH1 [YNL141W].
- AMP => Adenosine in the cytosol. 5'-nucleotidase (AMP) (EC 3.1.3.5), no gene assigned.
- Adenosine => Inosine in the cytosol. Adenosine deaminase (EC 3.5.4.4), encoded by AAH1 [YNL141W].
- Adenosine => AMP in the cytosol. Adenosine kinase (EC 2.7.1.20, 2.7.1.74), encoded by ADO1 [YJR105W].
- Reduced_thioredoxin => Oxidized_thioredoxin in the cytosol. Ribonucleoside-diphosphate reductase (ADP) (EC 1.17.4.1), encoded by ((RNR3 [YIL066C] and RNR2 [YJL026W]) and TRX1 [YLR043C]) or ((RNR3 [YIL066C] and RNR2 [YJL026W]) and TRX2 [YGR209C]) or ((RNR1 [YER070W] and RNR2 [YJL026W]) and TRX1 [YLR043C]) or ((RNR1 [YER070W] and RNR2 [YJL026W]) and TRX2 [YGR209C]).
- Reduced_thioredoxin => Oxidized_thioredoxin in the cytosol. Ribonucleoside-diphosphate reductase (GDP) (EC 1.17.4.1), encoded by ((RNR1 [YER070W] and RNR2 [YJL026W]) and TRX1 [YLR043C]) or ((RNR1 [YER070W] and RNR2 [YJL026W]) and TRX2 [YGR209C]).
- Reduced_thioredoxin => Oxidized_thioredoxin in the cytosol. Ribonucleoside-diphosphate reductase (CDP) (EC 1.17.4.1), encoded by ((RNR1 [YER070W] and RNR2 [YJL026W]) and TRX1 [YLR043C]) or ((RNR1 [YER070W] and RNR2 [YJL026W]) and TRX2 [YGR209C]).
- Reduced_thioredoxin => Oxidized_thioredoxin in the cytosol. Ribonucleoside-diphosphate reductase (UDP) (EC 1.17.4.1), encoded by ((RNR1 [YER070W] and RNR2 [YJL026W]) and TRX1 [YLR043C]) or ((RNR1 [YER070W] and RNR2 [YJL026W]) and TRX2 [YGR209C]).
- Reduced_thioredoxin => Oxidized_thioredoxin in the cytosol. Ribonucleoside triphosphate reductase  ATP (EC 1.17.4.2), encoded by TRX1 [YLR043C] or TRX2 [YGR209C].
- Reduced_thioredoxin => Oxidized_thioredoxin in the cytosol. Ribonucleoside triphosphate reductase  GTP (EC 1.17.4.2), encoded by TRX1 [YLR043C] or TRX2 [YGR209C].
- Reduced_thioredoxin => Oxidized_thioredoxin in the cytosol. Ribonucleoside triphosphate reductase  CTP (EC 1.17.4.2), encoded by TRX2 [YGR209C] or TRX1 [YLR043C].
- Reduced_thioredoxin => Oxidized_thioredoxin in the cytosol. Ribonucleoside triphosphate reductase  UTP (EC 1.17.4.2), encoded by TRX1 [YLR043C] or TRX2 [YGR209C].
- Uridine => UMP in the cytosol. Uridine kinase  ATPUridine (EC 2.7.1.213, 2.7.1.48), encoded by URK1 [YNR012W].
- Uridine => UMP in the cytosol. Uridine kinase (GTP:Uridine) (EC 2.7.1.48), encoded by URK1 [YNR012W].

Genes: AAH1, ADK1, CYR1, ADO1, APT1, APT2, FCY1, URK1, PNP1, HPT1, ISN1, PDE2, PDE1, RNR3, RNR2, TRX1, TRX2, RNR1, CDC21, FUR1, XPT1